Nucleotide metabolism - Sideroxydans lithotrophicus
KEGG pathway slt01232
Organism: Sideroxydans lithotrophicus (Prokaryotes > Bacteria > Betaproteobacteria > Sideroxydans)
The steps and any description are KEGG's general ones. This genome's genes are matched to them by orthology.
Class: Pathway map

Deoxyribonucleotide biosynthesis, ADP/GDP/CDP/UDP => dATP/dGTP/dCTP/dUTP (module M00053, complete in this genome):
(1) ADP => dADP. dADP + Thioredoxin disulfide + H2O <=> Thioredoxin + ADP (R02017, EC 1.17.4.1). Catalysed by ribonucleoside-diphosphate reductase alpha chain: Slit_2241, Slit_2631; ribonucleoside-diphosphate reductase beta chain: Slit_2630.
(2) dADP <=> dATP. ATP + dADP <=> ADP + dATP (R01137, EC 2.7.4.6). Catalysed by nucleoside-diphosphate kinase: Slit_1410.
(3) New starting compound: GDP => dGDP. dGDP + Thioredoxin disulfide + H2O <=> GDP + Thioredoxin (R02019, EC 1.17.4.1). Catalysed by ribonucleoside-diphosphate reductase alpha chain: Slit_2241, Slit_2631; ribonucleoside-diphosphate reductase beta chain: Slit_2630.
(4) dGDP <=> dGTP. ATP + dGDP <=> ADP + dGTP (R01857, EC 2.7.4.6). Catalysed by nucleoside-diphosphate kinase: Slit_1410.
(5) New starting compound: CDP => dCDP. dCDP + Thioredoxin disulfide + H2O <=> Thioredoxin + CDP (R02024, EC 1.17.4.1). Catalysed by ribonucleoside-diphosphate reductase alpha chain: Slit_2241, Slit_2631; ribonucleoside-diphosphate reductase beta chain: Slit_2630.
(6) dCDP <=> dCTP. ATP + dCDP <=> ADP + dCTP (R02326, EC 2.7.4.6). Catalysed by nucleoside-diphosphate kinase: Slit_1410.
(7) New starting compound: UDP <=> dUDP. dUDP + Thioredoxin disulfide + H2O <=> Thioredoxin + UDP (R02018, EC 1.17.4.1). Catalysed by ribonucleoside-diphosphate reductase alpha chain: Slit_2241, Slit_2631; ribonucleoside-diphosphate reductase beta chain: Slit_2630.
(8) dUDP <=> dUTP. ATP + dUDP <=> ADP + dUTP (R02331, EC 2.7.4.6). Catalysed by nucleoside-diphosphate kinase: Slit_1410.

Pyrimidine deoxyribonucleotide biosynthesis, UDP => dTTP (module M00938, complete in this genome):
(1) UDP <=> dUDP. Reaction R02018 (Slit_2241, Slit_2631, Slit_2630), as in step 7 of module M00053.
(2) dUDP <=> dUTP. Reaction R02331 (Slit_1410), as in step 8 of module M00053.
(3) dUTP => dUMP. dUTP + H2O <=> dUMP + Diphosphate (R02100, EC 3.6.1.23). Catalysed by dUTP diphosphatase: Slit_0750.
(4) dUMP => dTMP. dUMP + 5,10-Methylenetetrahydrofolate <=> Dihydrofolate + dTMP (R02101, EC 2.1.1.45). Catalysed by thymidylate synthase: Slit_2520.
(5) dTMP => dTDP. ATP + dTMP <=> ADP + dTDP (R02094, EC 2.7.4.9). Catalysed by dTMP kinase: Slit_1535.
(6) dTDP <=> dTTP. ATP + dTDP <=> ADP + dTTP (R02093, EC 2.7.4.6). Catalysed by nucleoside-diphosphate kinase: Slit_1410.

Guanine ribonucleotide biosynthesis, IMP => GDP,GTP (module M00050, complete in this genome):
(1) IMP => Xanthosine 5'-phosphate. IMP + NAD+ + H2O <=> Xanthosine 5'-phosphate + NADH + H+ (R01130, EC 1.1.1.205). Catalysed by IMP dehydrogenase: Slit_1465.
(2) Xanthosine 5'-phosphate => GMP. ATP + Xanthosine 5'-phosphate + Ammonia <=> AMP + Diphosphate + GMP (R01230, EC 6.3.5.2). Catalysed by GMP synthase (glutamine-hydrolysing): Slit_1466. Alternatively: ATP + Xanthosine 5'-phosphate + L-Glutamine + H2O <=> AMP + Diphosphate + GMP + L-Glutamate (R01231, EC 6.3.5.2). Catalysed by GMP synthase (glutamine-hydrolysing): Slit_1466.
(3) GMP <=> GDP. ATP + GMP <=> ADP + GDP (R00332, EC 2.7.4.8). Catalysed by guanylate kinase: Slit_0400.
(4) GDP <=> GTP. ATP + GDP <=> ADP + GTP (R00330, EC 2.7.4.6). Catalysed by nucleoside-diphosphate kinase: Slit_1410.

Pyrimidine ribonucleotide biosynthesis, UMP => UDP/UTP,CDP/CTP (module M00052, complete in this genome):
(1) UMP <=> UDP. ATP + UMP <=> ADP + UDP (R00158, EC 2.7.4.22). Catalysed by uridylate kinase: Slit_1649.
(2) UDP <=> UTP. ATP + UDP <=> ADP + UTP (R00156, EC 2.7.4.6). Catalysed by nucleoside-diphosphate kinase: Slit_1410.
(3) UTP => CTP. ATP + UTP + Ammonia <=> ADP + Orthophosphate + CTP (R00571, EC 6.3.4.2). Catalysed by CTP synthase: Slit_1886. Alternatively: ATP + UTP + L-Glutamine + H2O <=> ADP + Orthophosphate + CTP + L-Glutamate (R00573, EC 6.3.4.2). Catalysed by CTP synthase: Slit_1886.
(4) CTP <=> CDP. ATP + CDP <=> ADP + CTP (R00570, EC 2.7.4.6). Catalysed by nucleoside-diphosphate kinase: Slit_1410.

Adenine ribonucleotide biosynthesis, IMP => ADP,ATP (module M00049, complete in this genome):
(1) IMP => N6-(1,2-Dicarboxyethyl)-AMP. GTP + IMP + L-Aspartate <=> GDP + Orthophosphate + N6-(1,2-Dicarboxyethyl)-AMP (R01135, EC 6.3.4.4). Catalysed by adenylosuccinate synthase: Slit_1426.
(2) N6-(1,2-Dicarboxyethyl)-AMP => AMP. N6-(1,2-Dicarboxyethyl)-AMP <=> Fumarate + AMP (R01083, EC 4.3.2.2). Catalysed by adenylosuccinate lyase: Slit_0953.
(3) AMP <=> ADP. ATP + AMP <=> 2 ADP (R00127, EC 2.7.4.3). Catalysed by adenylate kinase: Slit_1361.
(4) ADP <=> ATP. ATP + NDP <=> ADP + Nucleoside triphosphate (R00331, EC 2.7.4.6). Catalysed by nucleoside-diphosphate kinase: Slit_1410.

Adenine ribonucleotide degradation, AMP => Urate (module M00958, partly present):
(1) AMP => IMP. Reaction R00181. No gene is listed for this step.
(2) IMP => Inosine. IMP + H2O <=> Inosine + Orthophosphate (R01126, EC 3.1.3.5). Catalysed by 5'/3'-nucleotidase: Slit_0324.
(3) From the substrate of step 1: AMP => Adenosine. AMP + H2O <=> Adenosine + Orthophosphate (R00183, EC 3.1.3.5). Catalysed by 5'/3'-nucleotidase: Slit_0324.
(4) Adenosine => Inosine. Adenosine + H2O <=> Inosine + Ammonia (R01560, EC 3.5.4.4). Catalysed by purine-nucleoside/S-methyl-5'-thioadenosine phosphorylase / adenosine deaminase: Slit_2037.
(5) Inosine <=> Hypoxanthine. Inosine + Orthophosphate <=> Hypoxanthine + alpha-D-Ribose 1-phosphate (R01863, EC 2.4.2.1). Catalysed by purine-nucleoside/S-methyl-5'-thioadenosine phosphorylase / adenosine deaminase: Slit_2037; purine/pyrimidine-nucleoside phosphorylase: Slit_1020.
(6) Hypoxanthine => Xanthine. Reaction R01768 or R01769. No gene is listed for this step.
(7) Xanthine => Urate. Reaction R02103 or R02107. No gene is listed for this step.

Guanine ribonucleotide degradation, GMP => Urate (module M00959, partly present):
(1) GMP => Guanosine. GMP + H2O <=> Guanosine + Orthophosphate (R01227, EC 3.1.3.5). Catalysed by 5'/3'-nucleotidase: Slit_0324.
(2) Guanosine <=> Guanine. Guanosine + Orthophosphate <=> Guanine + alpha-D-Ribose 1-phosphate (R02147, EC 2.4.2.1). Catalysed by purine-nucleoside/S-methyl-5'-thioadenosine phosphorylase / adenosine deaminase: Slit_2037; purine/pyrimidine-nucleoside phosphorylase: Slit_1020.
(3) Guanine => Xanthine. Reaction R01676. No gene is listed for this step.
(4) Xanthine => Urate. Reaction R02103 or R02107. No gene is listed for this step.

Further reactions:
Adenine <=> AMP. AMP + Diphosphate <=> Adenine + 5-Phospho-alpha-D-ribose 1-diphosphate (R00190, EC 2.4.2.7). Catalysed by adenine phosphoribosyltransferase: Slit_1477.
Hypoxanthine => IMP. IMP + Diphosphate <=> Hypoxanthine + 5-Phospho-alpha-D-ribose 1-diphosphate (R01132, EC 2.4.2.8). Catalysed by hypoxanthine phosphoribosyltransferase: Slit_1294.
dGTP => Deoxyguanosine. dGTP + H2O <=> Deoxyguanosine + Triphosphate (R01856, EC 3.1.5.1). Catalysed by dGTPase: Slit_0114.
dGMP => Deoxyguanosine. dGMP + H2O <=> Deoxyguanosine + Orthophosphate (R01968, EC 3.1.3.5). Catalysed by 5'/3'-nucleotidase: Slit_0324.
Guanine => GMP. GMP + Diphosphate <=> Guanine + 5-Phospho-alpha-D-ribose 1-diphosphate (R01229, EC 2.4.2.8). Catalysed by hypoxanthine phosphoribosyltransferase: Slit_1294.
dGMP <=> dGDP. ATP + dGMP <=> ADP + dGDP (R02090, EC 2.7.4.8). Catalysed by guanylate kinase: Slit_0400.
UMP => Uridine. UMP + H2O <=> Uridine + Orthophosphate (R00963, EC 3.1.3.5). Catalysed by 5'/3'-nucleotidase: Slit_0324.
Uridine <=> Uracil. Uridine + Orthophosphate <=> Uracil + alpha-D-Ribose 1-phosphate (R01876, EC 2.4.2.2). Catalysed by purine/pyrimidine-nucleoside phosphorylase: Slit_1020.
CMP => Cytidine. CMP + H2O <=> Cytidine + Orthophosphate (R00511, EC 3.1.3.5). Catalysed by 5'/3'-nucleotidase: Slit_0324.
Cytidine <=> Cytosine. Cytidine + Orthophosphate <=> Cytosine + alpha-D-Ribose 1-phosphate (R02296, EC 2.4.2.2). Catalysed by purine/pyrimidine-nucleoside phosphorylase: Slit_1020.
dUMP => dUDP. ATP + dUMP <=> ADP + dUDP (R02098, EC 2.7.4.9). Catalysed by dTMP kinase: Slit_1535.
dUMP => Deoxyuridine. dUMP + H2O <=> Deoxyuridine + Orthophosphate (R02102, EC 3.1.3.5). Catalysed by 5'/3'-nucleotidase: Slit_0324.
dCMP => Deoxycytidine. dCMP + H2O <=> Deoxycytidine + Orthophosphate (R01664, EC 3.1.3.5). Catalysed by 5'/3'-nucleotidase: Slit_0324.
dCTP => dUTP. dCTP + H2O <=> dUTP + Ammonia (R02325, EC 3.5.4.13). Catalysed by dCTP deaminase: Slit_2543.
dTMP => Thymidine. dTMP + H2O <=> Thymidine + Orthophosphate (R01569, EC 3.1.3.5). Catalysed by 5'/3'-nucleotidase: Slit_0324.
Thymidine <=> Thymine. Thymidine + Orthophosphate <=> Thymine + 2-Deoxy-D-ribose 1-phosphate (R01570, EC 2.4.2.2). Catalysed by purine/pyrimidine-nucleoside phosphorylase: Slit_1020.
dTTP => dTMP. dTTP + H2O <=> dTMP + Diphosphate (R11323, EC 3.6.1.-). Catalysed by nucleoside triphosphate pyrophosphatase: Slit_2751.
Adenosine <=> AMP. ATP + Adenosine <=> ADP + AMP (R00185, EC 2.7.1.20). Catalysed by adenosine kinase: Slit_2866.
Adenosine <=> Adenine. Adenosine + Orthophosphate <=> Adenine + alpha-D-Ribose 1-phosphate (R01561, EC 2.4.2.1). Catalysed by purine-nucleoside/S-methyl-5'-thioadenosine phosphorylase / adenosine deaminase: Slit_2037; purine/pyrimidine-nucleoside phosphorylase: Slit_1020.
Xanthine => Xanthosine 5'-phosphate. Xanthosine 5'-phosphate + Diphosphate <=> Xanthine + 5-Phospho-alpha-D-ribose 1-diphosphate (R02142, EC 2.4.2.8). Catalysed by hypoxanthine phosphoribosyltransferase: Slit_1294.
Xanthosine 5'-phosphate => Xanthosine. Xanthosine 5'-phosphate + H2O <=> Xanthosine + Orthophosphate (R02719, EC 3.1.3.5). Catalysed by 5'/3'-nucleotidase: Slit_0324.
Xanthosine <=> Xanthine. Xanthosine + Orthophosphate <=> Xanthine + alpha-D-Ribose 1-phosphate (R02297, EC 2.4.2.1). Catalysed by purine/pyrimidine-nucleoside phosphorylase: Slit_1020.
UTP => UMP. UTP + H2O <=> UMP + Diphosphate (R00662, EC 3.6.1.-). Catalysed by nucleoside triphosphate pyrophosphatase: Slit_2751; UTP pyrophosphatase: Slit_0665.
CTP => CMP. CTP + H2O <=> CMP + Diphosphate (R00515, EC 3.6.1.-). Catalysed by nucleoside triphosphate pyrophosphatase: Slit_2751.
XTP => Xanthosine 5'-phosphate. XTP + H2O <=> Xanthosine 5'-phosphate + Diphosphate (R02720, EC 3.6.1.66). Catalysed by XTP/dITP diphosphohydrolase: Slit_0404.
dIDP <=> dITP. ATP + dIDP <=> ADP + dITP (R03530, EC 2.7.4.6). Catalysed by nucleoside-diphosphate kinase: Slit_1410.
dITP => 2'-Deoxyinosine 5'-phosphate. dITP + H2O <=> 2'-Deoxyinosine 5'-phosphate + Diphosphate (R03531, EC 3.6.1.66). Catalysed by XTP/dITP diphosphohydrolase: Slit_0404.
2'-Deoxyinosine 5'-phosphate => Deoxyinosine. 2'-Deoxyinosine 5'-phosphate + H2O <=> Deoxyinosine + Orthophosphate (R12958, EC 3.1.3.5). Catalysed by 5'/3'-nucleotidase: Slit_0324.
IDP <=> ITP. ATP + IDP <=> ADP + ITP (R00722, EC 2.7.4.6). Catalysed by nucleoside-diphosphate kinase: Slit_1410.
dAMP <=> dADP. ATP + dAMP <=> ADP + dADP (R01547, EC 2.7.4.3). Catalysed by adenylate kinase: Slit_1361.
dAMP => Deoxyadenosine. dAMP + H2O <=> Deoxyadenosine + Orthophosphate (R02088, EC 3.1.3.5). Catalysed by 5'/3'-nucleotidase: Slit_0324.

Modules complete in this genome:
Adenine ribonucleotide biosynthesis, IMP => ADP,ATP (M00049)
Guanine ribonucleotide biosynthesis, IMP => GDP,GTP (M00050)
Pyrimidine ribonucleotide biosynthesis, UMP => UDP/UTP,CDP/CTP (M00052)
Deoxyribonucleotide biosynthesis, ADP/GDP/CDP/UDP => dATP/dGTP/dCTP/dUTP (M00053)
Pyrimidine deoxyribonucleotide biosynthesis, UDP => dTTP (M00938)
